Metabolic pathways - Scophthalmus maximus (turbot) (part 5 of 13)
KEGG pathway smau01100
Organism: Scophthalmus maximus (turbot) (Eukaryotes > Animals > Fishes > other Teleostei)
The steps and any description are KEGG's general ones. This genome's genes are matched to them by orthology.

## Proline metabolism (module M00972, complete in this genome)
4) L-Proline <=> (S)-1-Pyrroline-5-carboxylate. L-Proline + Quinone <=> (S)-1-Pyrroline-5-carboxylate + Hydroquinone (R01253, EC 1.5.5.2). Catalysed by proline dehydrogenase: prodha (118284926), prodhb (118314052).

## GPI-anchor remodeling (module M00983, complete in this genome)
1) C22970 <=> C22971. C22970 + H2O <=> C22971 + Hexadecanoic acid (R13398, EC 3.-.-.-). Catalysed by GPI inositol-deacylase: pgap1 (118282733).
2) C22971 <=> C22963. C22971 + H2O <=> C22963 + Ethanolamine phosphate (R13399, EC 3.1.-.-). Catalysed by ethanolamine phosphate phosphodiesterase: mppe1 (118311711).
3) C22963 <=> C22964. C22963 + H2O <=> C22964 + Unsaturated fatty acid (R13394, EC 3.1.1.-). Catalysed by post-GPI attachment to proteins factor 3: pgap3 (118287665).
4) C22964 <=> C22965. C22964 + Stearoyl-CoA <=> C22965 + CoA (R13396, EC 2.3.1.-). Catalysed by post-GPI attachment to proteins factor 2: 118299884, pgap2 (118300276).

## Serine biosynthesis, glycerate-3P => serine (module M00020, complete in this genome)
1) 3-Phospho-D-glycerate <=> 3-Phosphonooxypyruvate. 3-Phospho-D-glycerate + NAD+ <=> 3-Phosphonooxypyruvate + NADH + H+ (R01513, EC 1.1.1.95). Catalysed by D-3-phosphoglycerate dehydrogenase / 2-oxoglutarate reductase: phgdh (118320479).
2) 3-Phosphonooxypyruvate <=> O-Phospho-L-serine. O-Phospho-L-serine + 2-Oxoglutarate <=> 3-Phosphonooxypyruvate + L-Glutamate (R04173, EC 2.6.1.52). Catalysed by phosphoserine aminotransferase: psat1 (118314171).
3) O-Phospho-L-serine <=> L-Serine. O-Phospho-L-serine + H2O <=> L-Serine + Orthophosphate (R00582, EC 3.1.3.3). Catalysed by phosphoserine phosphatase: psph (118299150).

## GABA (gamma-Aminobutyrate) shunt (module M00027, complete in this genome)
1) L-Glutamate <=> 4-Aminobutanoate. L-Glutamate <=> 4-Aminobutanoate + CO2 (R00261, EC 4.1.1.15). Catalysed by glutamate decarboxylase: gad2 (118291403), 118310279, gad3 (118311529), 118320464.
2) 4-Aminobutanoate <=> Succinate semialdehyde. 4-Aminobutanoate + 2-Oxoglutarate <=> Succinate semialdehyde + L-Glutamate (R01648, EC 2.6.1.19). Catalysed by 4-aminobutyrate aminotransferase / (S)-3-amino-2-methylpropionate transaminase: abat (118288346).
3) Succinate semialdehyde <=> Succinate. Succinate semialdehyde + NAD+ + H2O <=> Succinate + NADH + H+ (R00713, EC 1.2.1.24). Catalysed by succinate-semialdehyde dehydrogenase: aldh5a1 (118284697).

## C10-C20 isoprenoid biosynthesis, non-plant eukaryotes (module M00367, complete in this genome)
1) Dimethylallyl diphosphate + Isopentenyl diphosphate <=> Geranyl diphosphate. Dimethylallyl diphosphate + Isopentenyl diphosphate <=> Diphosphate + Geranyl diphosphate (R01658, EC 2.5.1.1). Catalysed by farnesyl diphosphate synthase: fdps (118313092); geranylgeranyl diphosphate synthase, type III: ggps1 (118283301).
2) Geranyl diphosphate + Isopentenyl diphosphate <=> trans,trans-Farnesyl diphosphate. Geranyl diphosphate + Isopentenyl diphosphate <=> Diphosphate + trans,trans-Farnesyl diphosphate (R02003, EC 2.5.1.10). Catalysed by farnesyl diphosphate synthase: fdps; geranylgeranyl diphosphate synthase, type III: ggps1.
3) trans,trans-Farnesyl diphosphate + Isopentenyl diphosphate <=> Geranylgeranyl diphosphate. trans,trans-Farnesyl diphosphate + Isopentenyl diphosphate <=> Diphosphate + Geranylgeranyl diphosphate (R02061, EC 2.5.1.29). Catalysed by geranylgeranyl diphosphate synthase, type III: ggps1.

## Inositol phosphate metabolism, Ins(1,3,4)P3 => phytate (module M00132, complete in this genome)
1) 1D-myo-Inositol 1,3,4-trisphosphate <=> 1D-myo-Inositol 1,3,4,6-tetrakisphosphate. ATP + 1D-myo-Inositol 1,3,4-trisphosphate <=> ADP + 1D-myo-Inositol 1,3,4,6-tetrakisphosphate (R03429, EC 2.7.1.159). Catalysed by inositol-1,3,4-trisphosphate 5/6-kinase / inositol-tetrakisphosphate 1-kinase: itpk1b (118285633), 118299411.
2) 1D-myo-Inositol 1,3,4,6-tetrakisphosphate <=> 1D-myo-Inositol 1,3,4,5,6-pentakisphosphate. ATP + 1D-myo-Inositol 1,3,4,6-tetrakisphosphate <=> ADP + 1D-myo-Inositol 1,3,4,5,6-pentakisphosphate (R03478, EC 2.7.1.140). Catalysed by inositol-polyphosphate multikinase: ipmkb (118287494).
3) 1D-myo-Inositol 1,3,4,5,6-pentakisphosphate <=> Phytic acid. Phytic acid + ADP <=> 1D-myo-Inositol 1,3,4,5,6-pentakisphosphate + ATP (R05202, EC 2.7.1.158). Catalysed by inositol-pentakisphosphate 2-kinase: ippk (118309216).

## Glycosaminoglycan biosynthesis, chondroitin sulfate backbone (module M00058, complete in this genome)
1) (Gal)2 (GlcA)1 (Xyl)1 (Ser)1 <=> (Gal)2 (GalNAc)1 (GlcA)1 (Xyl)1 (Ser)1. UDP-N-acetyl-D-galactosamine + G00157 <=> UDP + G00158 (R05929, EC 2.4.1.174). Catalysed by chondroitin sulfate N-acetylgalactosaminyltransferase 1/2: csgalnact2 (118283944), csgalnact1a (118285191), 118314573.
2) (Gal)2 (GalNAc)1 (GlcA)1 (Xyl)1 (Ser)1 <=> (Gal)2 (GalNAc)1 (GlcA)2 (Xyl)1 (Ser)1. UDP-D-glucuronate + G00158 <=> UDP + G00159 (R05931, EC 2.4.1.226). Catalysed by chondroitin polymerizing factor: chpfa (118283217); chondroitin polymerizing factor 2: chpf2 (118288037); chondroitin sulfate synthase: chsy3 (118299992), chsy1 (118302304).
3) (Gal)2 (GalNAc)1 (GlcA)2 (Xyl)1 (Ser)1 <=> (Gal)2 (GalNAc)2 (GlcA)2 (Xyl)1 (Ser)1. UDP-N-acetyl-D-galactosamine + G00159 <=> UDP + G00160 (R05932, EC 2.4.1.175). Catalysed by chondroitin polymerizing factor: chpfa; chondroitin sulfate synthase: chsy3, chsy1.

## Glycosaminoglycan biosynthesis, heparan sulfate backbone (module M00059, complete in this genome)
1) (Gal)2 (GlcA)1 (Xyl)1 (Ser)1 <=> (Gal)2 (GlcA)1 (GlcNAc)1 (Xyl)1 (Ser)1. UDP-N-acetyl-D-glucosamine + G00157 <=> UDP + G00162 (R05930, EC 2.4.1.223). Catalysed by alpha-1,4-N-acetylglucosaminyltransferase EXTL2: extl2 (118311031); alpha-1,4-N-acetylglucosaminyltransferase EXTL3: extl3 (118290069).
2) (Gal)2 (GlcA)1 (GlcNAc)1 (Xyl)1 (Ser)1 <=> (Gal)2 (GlcA)2 (GlcNAc)1 (Xyl)1 (Ser)1. UDP-D-glucuronate + G00162 <=> UDP + G00163 (R05935, EC 2.4.1.225). Catalysed by glucuronyl/N-acetylglucosaminyl transferase EXT1: 118290446, ext1b (118291744), 118292050, 118307214; glucuronyl/N-acetylglucosaminyl transferase EXT2: ext2 (118302515).
3) (Gal)2 (GlcA)2 (GlcNAc)1 (Xyl)1 (Ser)1 <=> (Gal)2 (GlcA)2 (GlcNAc)2 (Xyl)1 (Ser)1. UDP-N-acetyl-D-glucosamine + G00163 <=> UDP + G00164 (R05936, EC 2.4.1.224). Catalysed by alpha-1,4-N-acetylglucosaminyltransferase EXTL3: extl3.

## Creatine pathway (module M00047, complete in this genome)
1) L-Arginine <=> Guanidinoacetate. L-Arginine + Glycine <=> L-Ornithine + Guanidinoacetate (R00565, EC 2.1.4.1). Catalysed by glycine amidinotransferase: gatm (118302550).
2) Guanidinoacetate <=> Creatine. S-Adenosyl-L-methionine + Guanidinoacetate <=> S-Adenosyl-L-homocysteine + Creatine (R01883, EC 2.1.1.2). Catalysed by guanidinoacetate N-methyltransferase: gamt (118317790).
3) Creatine <=> Phosphocreatine. ATP + Creatine <=> ADP + Phosphocreatine (R01881, EC 2.7.3.2). Catalysed by creatine kinase: ckba (118286179), 118290596, ckmt2a (118300118), 118313502, ckmt1 (118315782); creatine kinase M-type: ckmb (118299794), ckma (118300485), zgc:172076 (118312889).
4) Phosphocreatine <=> Creatinine. Phosphocreatine <=> Creatinine + Orthophosphate (R07420). Non-enzymatic.

## Proline biosynthesis, glutamate => proline (module M00015, complete in this genome)
1) L-Glutamate <=> L-Glutamyl 5-phosphate. ATP + L-Glutamate <=> ADP + L-Glutamyl 5-phosphate (R00239, EC 2.7.2.11). Catalysed by delta-1-pyrroline-5-carboxylate synthetase: 118284043, aldh18a1 (118287918).
2) L-Glutamyl 5-phosphate <=> L-Glutamate 5-semialdehyde. L-Glutamate 5-semialdehyde + Orthophosphate + NADP+ <=> L-Glutamyl 5-phosphate + NADPH + H+ (R03313, EC 1.2.1.41). Catalysed by delta-1-pyrroline-5-carboxylate synthetase: 118284043, aldh18a1.
3) L-Glutamate 5-semialdehyde <=> (S)-1-Pyrroline-5-carboxylate. L-Glutamate 5-semialdehyde <=> (S)-1-Pyrroline-5-carboxylate + H2O (R03314). Non-enzymatic.
4) (S)-1-Pyrroline-5-carboxylate <=> L-Proline. Reaction R01251 (pycr1a, pycr1b, pycr3), as in step 3 of module M00972.

## Acylglycerol degradation (module M00098, complete in this genome)
1) Triacylglycerol <=> 1,2-Diacyl-sn-glycerol. Triacylglycerol + H2O <=> 1,2-Diacyl-sn-glycerol + Fatty acid (R02250, EC 3.1.1.3). Catalysed by bile salt-stimulated lipase: 118284943, 118285406, 118314449; patatin-like phospholipase domain-containing protein 3: pnpla3 (118289477); pancreatic lipase-related protein 1: 118283399; patatin-like phospholipase domain-containing protein 2: 118314826, 118315932, pnpla2 (118316001), pnpla1 (118316723); hepatic triacylglycerol lipase: lipca (118302930); endothelial lipase: lipg (118314637).
2) 1,2-Diacyl-sn-glycerol <=> 1-Acylglycerol. 1,2-Diacyl-sn-glycerol + H2O <=> 1-Acylglycerol + Fatty acid (R02687, EC 3.1.1.3). Catalysed by bile salt-stimulated lipase: 118284943, 118285406, 118314449; patatin-like phospholipase domain-containing protein 3: pnpla3; pancreatic lipase-related protein 1: 118283399; patatin-like phospholipase domain-containing protein 2: 118314826, 118315932, pnpla2, pnpla1; hepatic triacylglycerol lipase: lipca; endothelial lipase: lipg.
3) 1-Acylglycerol <=> Glycerol. 1-Acylglycerol + H2O <=> Glycerol + Fatty acid (R01351, EC 3.1.1.23). Catalysed by acylglycerol lipase: mgll (118317535); abhydrolase domain-containing protein 16A: abhd16a (118315034).

## Propanoyl-CoA metabolism, propanoyl-CoA => succinyl-CoA (module M00741, complete in this genome)
1) Propanoyl-CoA <=> (S)-Methylmalonyl-CoA. ATP + Propanoyl-CoA + HCO3- <=> ADP + Orthophosphate + (S)-Methylmalonyl-CoA (R01859, EC 6.4.1.3). Catalysed by propionyl-CoA carboxylase alpha subunit: pcca (118283495); propionyl-CoA carboxylase beta subunit: pccb (118285736).
2) (S)-Methylmalonyl-CoA <=> (R)-Methylmalonyl-CoA. (R)-Methylmalonyl-CoA <=> (S)-Methylmalonyl-CoA (R02765, EC 5.1.99.1). Catalysed by methylmalonyl-CoA/ethylmalonyl-CoA epimerase: mcee (118302078).
3) (R)-Methylmalonyl-CoA <=> Succinyl-CoA (R00833, EC 5.4.99.2). Catalysed by methylmalonyl-CoA mutase: mmut (118290225).

## UDP-Glc biosynthesis, Glc => UDP-Glc (module M00549, complete in this genome)
1) alpha-D-Glucose <=> alpha-D-Glucose 6-phosphate. Reaction R01786 (118300759, 118302225, 118302227, 118311964, hk2, gck), as in step 1 of module M00001.
2) alpha-D-Glucose 6-phosphate <=> D-Glucose 1-phosphate. D-Glucose 1-phosphate <=> alpha-D-Glucose 6-phosphate (R00959, EC 5.4.2.2). Catalysed by phosphoglucomutase: 118311354, pgm1 (118317841); phosphoglucomutase / phosphopentomutase: pgm2 (118312053).
3) D-Glucose 1-phosphate <=> UDP-glucose. UTP + D-Glucose 1-phosphate <=> Diphosphate + UDP-glucose (R00289, EC 2.7.7.9). Catalysed by UTP--glucose-1-phosphate uridylyltransferase: ugp2b (118283929), 118312095.

## Betaine biosynthesis, choline => betaine (module M00555, complete in this genome)
1) Choline <=> Betaine aldehyde. Choline + Acceptor <=> Betaine aldehyde + Reduced acceptor (R01025, EC 1.1.99.1). Catalysed by choline dehydrogenase: chdh (118316311).
2) Betaine aldehyde <=> Betaine. Betaine aldehyde + NAD+ + H2O <=> Betaine + NADH + 2 H+ (R02565, EC 1.2.1.8). Catalysed by aldehyde dehydrogenase family 7 member A1: aldh7a1. Alternatively: Betaine aldehyde + NADP+ + H2O <=> Betaine + NADPH + 2 H+ (R02566, EC 1.2.1.8). Catalysed by aldehyde dehydrogenase family 7 member A1: aldh7a1.

## Glycosphingolipid biosynthesis, ganglio series, LacCer => GT3 (module M00069, complete in this genome)
1) Lactosylceramide <=> GM3. CMP-N-acetylneuraminate + Lactosylceramide <=> CMP + GM3 (R05937, EC 2.4.3.9). Catalysed by lactosylceramide alpha-2,3-sialyltransferase (sialyltransferase 9): st3gal5 (118319215).
2) GM3 <=> GD3. CMP-N-acetylneuraminate + GM3 <=> CMP + GD3 (R05940, EC 2.4.3.8). Catalysed by alpha-N-acetylneuraminate alpha-2,8-sialyltransferase (sialyltransferase 8A): st8sia1 (118287693).
3) GD3 <=> GT3. CMP-N-acetylneuraminate + GD3 <=> CMP + GT3 (R05947, EC 2.4.3.8). Catalysed by alpha-N-acetyl-neuraminate alpha-2,8-sialyltransferase (sialyltransferase 8E): st8sia5 (118285391); alpha-N-acetylneuraminate alpha-2,8-sialyltransferase (sialyltransferase 8A): st8sia1.

## Phosphatidylcholine (PC) biosynthesis, choline => PC (module M00090, complete in this genome)
1) Choline <=> Choline phosphate. ATP + Choline <=> ADP + Choline phosphate (R01021, EC 2.7.1.32). Catalysed by choline/ethanolamine kinase: chkb (118315094), chka (118315201).
2) Choline phosphate <=> CDP-choline. CTP + Choline phosphate <=> Diphosphate + CDP-choline (R01890, EC 2.7.7.15). Catalysed by choline-phosphate cytidylyltransferase: 118291129, 118300908, pcyt1aa (118310942).
3) CDP-choline <=> Phosphatidylcholine. CDP-choline + 1,2-Diacyl-sn-glycerol <=> CMP + Phosphatidylcholine (R01321, EC 2.7.8.2). Catalysed by diacylglycerol cholinephosphotransferase: chpt1 (118288034); choline/ethanolamine phosphotransferase: cept1b (118309037).

## Phosphatidylcholine (PC) biosynthesis, PE => PC (module M00091, complete in this genome)
1) Phosphatidylethanolamine <=> Phosphatidyl-N-methylethanolamine. S-Adenosyl-L-methionine + Phosphatidylethanolamine <=> S-Adenosyl-L-homocysteine + Phosphatidyl-N-methylethanolamine (R02056, EC 2.1.1.17). Catalysed by phosphatidylethanolamine/phosphatidyl-N-methylethanolamine N-methyltransferase: pemt (118287594).
2) Phosphatidyl-N-methylethanolamine <=> Phosphatidyl-N-dimethylethanolamine. S-Adenosyl-L-methionine + Phosphatidyl-N-methylethanolamine <=> S-Adenosyl-L-homocysteine + Phosphatidyl-N-dimethylethanolamine (R03424, EC 2.1.1.71). Catalysed by phosphatidylethanolamine/phosphatidyl-N-methylethanolamine N-methyltransferase: pemt.
3) Phosphatidyl-N-dimethylethanolamine <=> Phosphatidylcholine. S-Adenosyl-L-methionine + Phosphatidyl-N-dimethylethanolamine <=> S-Adenosyl-L-homocysteine + Phosphatidylcholine (R01320, EC 2.1.1.71). Catalysed by phosphatidylethanolamine/phosphatidyl-N-methylethanolamine N-methyltransferase: pemt.

## Phosphatidylethanolamine (PE) biosynthesis, ethanolamine => PE (module M00092, complete in this genome)
1) Ethanolamine <=> Ethanolamine phosphate. ATP + Ethanolamine <=> ADP + Ethanolamine phosphate (R01468, EC 2.7.1.82). Catalysed by ethanolamine kinase: etnk2 (118309060), 118315852, etnk1 (118318168); choline/ethanolamine kinase: chkb, chka.
2) Ethanolamine phosphate <=> CDP-ethanolamine. CTP + Ethanolamine phosphate <=> Diphosphate + CDP-ethanolamine (R02038, EC 2.7.7.14). Catalysed by ethanolamine-phosphate cytidylyltransferase: 118289357, pcyt2 (118312602).
3) CDP-ethanolamine <=> Phosphatidylethanolamine. CDP-ethanolamine + 1,2-Diacyl-sn-glycerol <=> CMP + Phosphatidylethanolamine (R02057, EC 2.7.8.1). Catalysed by ethanolaminephosphotransferase: selenoi (118290194); choline/ethanolamine phosphotransferase: cept1b.

## Glycogen biosynthesis, glucose-1P => glycogen/starch (module M00854, complete in this genome)
1) D-Glucose 1-phosphate <=> UDP-glucose. Reaction R00289 (ugp2b, 118312095), as in step 3 of module M00549.
2) UDP-glucose <=> Amylose. UDP-glucose + Amylose <=> UDP + Amylose (R00292, EC 2.4.1.11). Catalysed by glycogen synthase: gys1 (118288712), gys2 (118291917); glycogenin: gyg1a (118286497), gyg1b (118291405), gyg2 (118311958).
3) From the substrate of step 1: D-Glucose 1-phosphate <=> ADP-glucose. Reaction R00948. No gene is listed for this step.
4) ADP-glucose <=> Amylose. Reaction R02421. No gene is listed for this step.
5) Amylose <=> Starch (R02110, EC 2.4.1.18). Catalysed by 1,4-alpha-glucan branching enzyme: gbe1b (118299241).

## Lipoic acid biosynthesis, animals and bacteria, octanoyl-ACP => dihydrolipoyl-H => dihydrolipoyl-E2 (module M00883, complete in this genome)
1) Octanoyl-[acp] <=> [Glycine cleavage system H]-N6-octanoyl-L-lysine. Octanoyl-[acp] + Glycine cleavage system H <=> [Glycine cleavage system H]-N6-octanoyl-L-lysine + Acyl-carrier protein (R12428, EC 2.3.1.181). Catalysed by lipoyl(octanoyl) transferase 2: lipt2 (118298739).
2) [Glycine cleavage system H]-N6-octanoyl-L-lysine <=> Dihydrolipoylprotein. [Glycine cleavage system H]-N6-octanoyl-L-lysine + [Fe-S] cluster scaffold protein carrying a [4Fe-4S]2+ cluster + 2 S-Adenosyl-L-methionine + 2 Reduced [2Fe-2S] ferredoxin + 8 H+ <=> Dihydrolipoylprotein + [Fe-S] cluster scaffold protein + 2 Hydrogen sulfide + 4 Fe2+ + 2 L-Methionine + 2 5'-Deoxyadenosine + 2 Oxidized [2Fe-2S] ferredoxin (R12424, EC 2.8.1.8). Catalysed by lipoyl synthase: lias (118311956).
3) Dihydrolipoylprotein <=> Enzyme N6-(dihydrolipoyl)lysine. Dihydrolipoylprotein + Lipoyl-carrier protein E2 <=> Glycine cleavage system H + Enzyme N6-(dihydrolipoyl)lysine (R12432, EC 2.3.1.204). Catalysed by lipoyltransferase 1: lipt1 (118316789).

## Betaine metabolism, animals, betaine => glycine (module M00974, complete in this genome)
1) Betaine <=> N,N-Dimethylglycine. Betaine + L-Homocysteine <=> N,N-Dimethylglycine + L-Methionine (R02821, EC 2.1.1.5). Catalysed by betaine-homocysteine S-methyltransferase: bhmt (118301462), 118313322, 118314207, 118314208.
2) N,N-Dimethylglycine <=> Sarcosine. N,N-Dimethylglycine + Tetrahydrofolate + Electron-transferring flavoprotein <=> Sarcosine + 5,10-Methylenetetrahydrofolate + Reduced electron-transferring flavoprotein (R01565, EC 1.5.8.4). Catalysed by dimethylglycine dehydrogenase: dmgdh (118301041).
3) Sarcosine <=> Glycine. Sarcosine + Tetrahydrofolate + Electron-transferring flavoprotein <=> Glycine + 5,10-Methylenetetrahydrofolate + Reduced electron-transferring flavoprotein (R00611, EC 1.5.8.3). Catalysed by sarcosine dehydrogenase: sardh (118284742).

## GDP-Man biosynthesis, Man => GDP-Man (module M01015, complete in this genome)
1) D-Mannose <=> D-Mannose 6-phosphate. ATP + D-Mannose <=> ADP + D-Mannose 6-phosphate (R01326, EC 2.7.1.1). Catalysed by hexokinase: 118300759, 118302225, 118302227, 118311964, hk2.
2) D-Mannose 6-phosphate <=> D-Mannose 1-phosphate (R01818, EC 5.4.2.8). Catalysed by phosphomannomutase: pmm1 (118288643), pmm2 (118311940).
3) D-Mannose 1-phosphate <=> GDP-mannose. GTP + D-Mannose 1-phosphate <=> Diphosphate + GDP-mannose (R00885, EC 2.7.7.13). Catalysed by mannose-1-phosphate guanylyltransferase: gmppaa (118282881), gmppb (118308814).

## GABA biosynthesis, eukaryotes, putrescine => GABA (module M00135, complete in this genome)
1) Putrescine <=> N-Acetylputrescine. Reaction R01156. No gene is listed for this step.
2) N-Acetylputrescine <=> N4-Acetylaminobutanal. N-Acetylputrescine + H2O + Oxygen <=> N4-Acetylaminobutanal + Ammonia + Hydrogen peroxide (R04025, EC 1.4.3.4). Catalysed by monoamine oxidase: maoa (118282832), si:ch211-127i16.2 (118285413).
3) N4-Acetylaminobutanal <=> 4-Acetamidobutanoate. N4-Acetylaminobutanal + NAD+ + H2O <=> 4-Acetamidobutanoate + NADH + H+ (R05050, EC 1.2.1.3). Catalysed by aldehyde dehydrogenase (NAD+): aldh16a1 (118288181), 118299592, aldh3a2b (118300492), 118302465; aldehyde dehydrogenase family 9 member A1: aldh9a1b (118310541), aldh9a1a.1 (118317948); aldehyde dehydrogenase family 7 member A1: aldh7a1.
4) 4-Acetamidobutanoate <=> 4-Aminobutanoate. Reaction R01987. No gene is listed for this step.

## Lactosylceramide biosynthesis (module M00066, complete in this genome)
1) N-Acylsphingosine <=> Glucosylceramide. UDP-glucose + N-Acylsphingosine <=> UDP + Glucosylceramide (R01497, EC 2.4.1.80). Catalysed by ceramide glucosyltransferase: ugcg (118284534).
2) Glucosylceramide <=> Lactosylceramide. Glucosylceramide + UDP-alpha-D-galactose <=> Lactosylceramide + UDP (R03354, EC 2.4.1.274). Catalysed by beta-1,4-galactosyltransferase 6: b4galt6 (118317917); beta-1,4-galactosyltransferase 5: b4galt5 (118316247).

## Glutathione biosynthesis, glutamate => glutathione (module M00118, complete in this genome)
1) L-Glutamate <=> gamma-L-Glutamyl-L-cysteine. ATP + L-Glutamate + L-Cysteine <=> ADP + Orthophosphate + gamma-L-Glutamyl-L-cysteine (R00894, EC 6.3.2.2). Catalysed by glutamate---cysteine ligase catalytic subunit: gclc (118283257); glutamate---cysteine ligase regulatory subunit: gclm (118317706).
2) gamma-L-Glutamyl-L-cysteine <=> Glutathione. ATP + gamma-L-Glutamyl-L-cysteine + Glycine <=> ADP + Orthophosphate + Glutathione (R00497, EC 6.3.2.3). Catalysed by glutathione synthase: 118316661, 118316850.

## Cholecalciferol biosynthesis (module M00103, complete in this genome)
1) 7-Dehydrocholesterol <=> Vitamin D3. 7-Dehydrocholesterol + hn <=> Vitamin D3 (R03311). Non-enzymatic.
2) Vitamin D3 <=> Calcidiol. Calcidiol + [Oxidized NADPH---hemoprotein reductase] + H2O <=> Vitamin D3 + [Reduced NADPH---hemoprotein reductase] + Oxygen (R03611, EC 1.14.14.24). Catalysed by vitamin D 25-hydroxylase: cyp2r1 (118302817).
3) Calcidiol <=> Calcitriol. Calcidiol + 2 Reduced adrenal ferredoxin + 2 H+ + Oxygen <=> Calcitriol + Oxidized adrenal ferredoxin + H2O (R03610, EC 1.14.15.18). Catalysed by calcidiol 1-monooxygenase (25-hydroxyvitamin D3 1alpha-hydroxylase): cyp27b1 (118310005).

## Sphingosine degradation (module M00100, complete in this genome)
1) Sphingosine <=> Sphingosine 1-phosphate. Sphingosine + ATP <=> Sphingosine 1-phosphate + ADP (R01926, EC 2.7.1.91). Catalysed by sphingosine kinase: 118289402, sphk2 (118301157), 118312185.
2) Sphingosine 1-phosphate <=> Ethanolamine phosphate. Sphingosine 1-phosphate <=> Ethanolamine phosphate + Hexadecenal (R06516, EC 4.1.2.27). Catalysed by sphinganine-1-phosphate aldolase: sgpl1 (118283523).

## Glycosphingolipid biosynthesis, lacto-series, LacCer => Lc4Cer (module M00070, complete in this genome)
1) Lactosylceramide <=> Lc3Cer. UDP-N-acetyl-D-glucosamine + Lactosylceramide <=> UDP + Lc3Cer (R05971, EC 2.4.1.206). Catalysed by beta-1,3-N-acetylglucosaminyltransferase 5: b3gnt5b (118310392).
2) Lc3Cer <=> Lc4Cer. UDP-D-galactose + Lc3Cer <=> UDP + Lc4Cer (R06006, EC 2.4.1.86). Catalysed by beta-1,3-galactosyltransferase 1: b3galt1b (118282788), 118310643; beta-1,3-galactosyltransferase 2: 118310518, 118313255, 118313256, 118313257, b3galt2 (118317944), b3galt8 (118318652), 118319928.

## Glycogen degradation, glycogen => glucose-6P (module M00855, complete in this genome)
1) Starch <=> D-Glucose 1-phosphate. Starch + Orthophosphate <=> Amylose + D-Glucose 1-phosphate (R02111, EC 2.4.1.1). Catalysed by glycogen phosphorylase: pygl (118285886), pygma (118300935), pygmb (118305810); glycogen debranching enzyme: 118291105, agla (118311696).
2) D-Glucose 1-phosphate <=> D-Glucose 6-phosphate (R08639, EC 5.4.2.2). Catalysed by phosphoglucomutase: 118311354, pgm1.

## GDP-L-Fuc biosynthesis, GDP-Man => GDP-L-Fuc (module M01016, complete in this genome)
1) GDP-mannose <=> GDP-4-dehydro-6-deoxy-D-mannose. GDP-mannose <=> GDP-4-dehydro-6-deoxy-D-mannose + H2O (R00888, EC 4.2.1.47). Catalysed by GDPmannose 4,6-dehydratase: gmds (118318339).
2) GDP-4-dehydro-6-deoxy-D-mannose <=> GDP-L-fucose. GDP-L-fucose + NADP+ <=> GDP-4-dehydro-6-deoxy-D-mannose + NADPH + H+ (R05692, EC 1.1.1.271). Catalysed by GDP-L-fucose synthase: 118289242, 118318839, 118318840.

## GDP-L-Fuc biosynthesis, L-Fuc => GDP-L-Fuc (module M01001, complete in this genome)
1) L-Fucose <=> L-Fucose 1-phosphate. ATP + L-Fucose <=> ADP + L-Fucose 1-phosphate (R03161, EC 2.7.1.52). Catalysed by fucokinase: 118314747.
2) L-Fucose 1-phosphate <=> GDP-L-fucose. GTP + L-Fucose 1-phosphate <=> Diphosphate + GDP-L-fucose (R01951, EC 2.7.7.30). Catalysed by fucose-1-phosphate guanylyltransferase: fpgt (118318333).

## Bile acid biosynthesis, cholesterol => cholate/chenodeoxycholate (module M00104, partly present)
1) Cholesterol <=> 7alpha-Hydroxycholesterol. Cholesterol + Oxygen + [Reduced NADPH---hemoprotein reductase] <=> 7alpha-Hydroxycholesterol + [Oxidized NADPH---hemoprotein reductase] + H2O (R01463, EC 1.14.14.23). Catalysed by cholesterol 7alpha-monooxygenase: cyp7a1 (118311560).
2) 7alpha-Hydroxycholesterol <=> 7alpha-Hydroxycholest-4-en-3-one. 7alpha-Hydroxycholesterol + NAD+ <=> 7alpha-Hydroxycholest-4-en-3-one + NADH + H+ (R04263, EC 1.1.1.181). Catalysed by cholest-5-ene-3beta,7alpha-diol 3beta-dehydrogenase: hsd3b7 (118289229).
3) 7alpha-Hydroxycholest-4-en-3-one <=> 4-Cholesten-7alpha,12alpha-diol-3-one. 7alpha-Hydroxycholest-4-en-3-one + [Reduced NADPH---hemoprotein reductase] + Oxygen <=> 4-Cholesten-7alpha,12alpha-diol-3-one + [Oxidized NADPH---hemoprotein reductase] + H2O (R04826, EC 1.14.14.139). Catalysed by sterol 12-alpha-hydroxylase: 118310554, 118311576.
4) 4-Cholesten-7alpha,12alpha-diol-3-one <=> 7alpha,12alpha-Dihydroxy-5beta-cholestan-3-one. 7alpha,12alpha-Dihydroxy-5beta-cholestan-3-one + NADP+ <=> 4-Cholesten-7alpha,12alpha-diol-3-one + NADPH + H+ (R04823, EC 1.3.1.3). Catalysed by 3-oxo-5-beta-steroid 4-dehydrogenase: 118288246, 124850129.
5) 7alpha,12alpha-Dihydroxy-5beta-cholestan-3-one <=> 3alpha,7alpha,12alpha-Trihydroxy-5beta-cholestane. Reaction R04824 or R04825. No gene is listed for this step.
6) 3alpha,7alpha,12alpha-Trihydroxy-5beta-cholestane <=> 3alpha,7alpha,12alpha,26-Tetrahydroxy-5beta-cholestane. 3alpha,7alpha,12alpha-Trihydroxy-5beta-cholestane + Oxygen + 2 H+ + 2 Reduced adrenal ferredoxin <=> 3alpha,7alpha,12alpha,26-Tetrahydroxy-5beta-cholestane + H2O + 2 Oxidized adrenal ferredoxin (R04807, EC 1.14.15.15). Catalysed by cholestanetriol 26-monooxygenase: si:dkey-91i10.3 (118282520), 118283128, si:ch211-113j14.1 (118299537).
7) 3alpha,7alpha,12alpha,26-Tetrahydroxy-5beta-cholestane <=> 3alpha,7alpha,12alpha-Trihydroxy-5beta-cholestan-26-al (R08759, EC 1.14.15.15). Catalysed by cholestanetriol 26-monooxygenase: si:dkey-91i10.3, 118283128, si:ch211-113j14.1.
8) 3alpha,7alpha,12alpha-Trihydroxy-5beta-cholestan-26-al <=> 3alpha,7alpha,12alpha-Trihydroxy-5beta-cholestanoate. 3alpha,7alpha,12alpha-Trihydroxy-5beta-cholestan-26-al + Oxygen + 2 H+ + 2 Reduced adrenal ferredoxin <=> 3alpha,7alpha,12alpha-Trihydroxy-5beta-cholestanoate + H2O + 2 Oxidized adrenal ferredoxin (R08761, EC 1.14.15.15). Catalysed by cholestanetriol 26-monooxygenase: si:dkey-91i10.3, 118283128, si:ch211-113j14.1.
9) 3alpha,7alpha,12alpha-Trihydroxy-5beta-cholestanoate <=> (25R)-3alpha,7alpha,12alpha-Trihydroxy-5beta-cholestan-26-oyl-CoA. Reaction R08733. No gene is listed for this step.
10) (25R)-3alpha,7alpha,12alpha-Trihydroxy-5beta-cholestan-26-oyl-CoA <=> (25S)-3alpha,7alpha,12alpha-Trihydroxy-5beta-cholestan-26-oyl-CoA (R08734, EC 5.1.99.4). Catalysed by alpha-methylacyl-CoA racemase: amacr (118285169).
11) (25S)-3alpha,7alpha,12alpha-Trihydroxy-5beta-cholestan-26-oyl-CoA <=> (24E)-3alpha,7alpha,12alpha-Trihydroxy-5beta-cholest-24-enoyl-CoA. Reaction R08735. No gene is listed for this step.
12) (24E)-3alpha,7alpha,12alpha-Trihydroxy-5beta-cholest-24-enoyl-CoA <=> (24R,25R)-3alpha,7alpha,12alpha,24-Tetrahydroxy-5beta-cholestanoyl-CoA. (24R,25R)-3alpha,7alpha,12alpha,24-Tetrahydroxy-5beta-cholestanoyl-CoA <=> (24E)-3alpha,7alpha,12alpha-Trihydroxy-5beta-cholest-24-enoyl-CoA + H2O (R04813, EC 4.2.1.107). Catalysed by (3R)-3-hydroxyacyl-CoA dehydrogenase / 3a,7a,12a-trihydroxy-5b-cholest-24-enoyl-CoA hydratase / enoyl-CoA hydratase 2: hsd17b4.
13) (24R,25R)-3alpha,7alpha,12alpha,24-Tetrahydroxy-5beta-cholestanoyl-CoA <=> 3alpha,7alpha,12alpha-Trihydroxy-5beta-24-oxocholestanoyl-CoA. (24R,25R)-3alpha,7alpha,12alpha,24-Tetrahydroxy-5beta-cholestanoyl-CoA + NAD+ <=> 3alpha,7alpha,12alpha-Trihydroxy-5beta-24-oxocholestanoyl-CoA + NADH + H+ (R04812, EC 1.1.1.-). Catalysed by (3R)-3-hydroxyacyl-CoA dehydrogenase / 3a,7a,12a-trihydroxy-5b-cholest-24-enoyl-CoA hydratase / enoyl-CoA hydratase 2: hsd17b4.
14) 3alpha,7alpha,12alpha-Trihydroxy-5beta-24-oxocholestanoyl-CoA <=> Choloyl-CoA. Propanoyl-CoA + Choloyl-CoA <=> CoA + 3alpha,7alpha,12alpha-Trihydroxy-5beta-24-oxocholestanoyl-CoA (R03719, EC 2.3.1.176). Catalysed by sterol carrier protein 2: scp2a.
15) Choloyl-CoA <=> Cholic acid. Choloyl-CoA + H2O <=> Cholic acid + CoA (R07296, EC 3.1.2.27). Catalysed by bile acid-CoA:amino acid N-acyltransferase: 118309812; acyl-CoA thioesterase 8: acot8 (118309443).
16) From the product of step 2: 7alpha-Hydroxycholest-4-en-3-one <=> 7alpha-Hydroxy-5beta-cholestan-3-one. 7alpha-Hydroxy-5beta-cholestan-3-one + NADP+ <=> 7alpha-Hydroxycholest-4-en-3-one + NADPH + H+ (R04817, EC 1.3.1.3). Catalysed by 3-oxo-5-beta-steroid 4-dehydrogenase: 118288246, 124850129.
17) 7alpha-Hydroxy-5beta-cholestan-3-one <=> 3alpha,7alpha-Dihydroxy-5beta-cholestane. Reaction R04818 or R04819. No gene is listed for this step.
18) 3alpha,7alpha-Dihydroxy-5beta-cholestane <=> 3alpha,7alpha,26-Trihydroxy-5beta-cholestane. 3alpha,7alpha-Dihydroxy-5beta-cholestane + Oxygen + 2 H+ + 2 Reduced adrenal ferredoxin <=> 3alpha,7alpha,26-Trihydroxy-5beta-cholestane + H2O + 2 Oxidized adrenal ferredoxin (R04806, EC 1.14.15.15). Catalysed by cholestanetriol 26-monooxygenase: si:dkey-91i10.3, 118283128, si:ch211-113j14.1.
19) 3alpha,7alpha,26-Trihydroxy-5beta-cholestane <=> 3alpha,7alpha-Dihydroxy-5beta-cholestan-26-al (R08758, EC 1.14.15.15). Catalysed by cholestanetriol 26-monooxygenase: si:dkey-91i10.3, 118283128, si:ch211-113j14.1.
20) 3alpha,7alpha-Dihydroxy-5beta-cholestan-26-al <=> 3alpha,7alpha-Dihydroxy-5beta-cholestanate. 3alpha,7alpha-Dihydroxy-5beta-cholestan-26-al + Oxygen + 2 H+ + 2 Reduced adrenal ferredoxin <=> 3alpha,7alpha-Dihydroxy-5beta-cholestanate + H2O + 2 Oxidized adrenal ferredoxin (R08760, EC 1.14.15.15). Catalysed by cholestanetriol 26-monooxygenase: si:dkey-91i10.3, 118283128, si:ch211-113j14.1.
21) 3alpha,7alpha-Dihydroxy-5beta-cholestanate <=> (25R)-3alpha,7alpha-Dihydroxy-5beta-cholestanoyl-CoA. Reaction R08738. No gene is listed for this step.
22) (25R)-3alpha,7alpha-Dihydroxy-5beta-cholestanoyl-CoA <=> (25S)-3alpha,7alpha-Dihydroxy-5beta-cholestanoyl-CoA (R08739, EC 5.1.99.4). Catalysed by alpha-methylacyl-CoA racemase: amacr.
23) (25S)-3alpha,7alpha-Dihydroxy-5beta-cholestanoyl-CoA <=> (24E)-3alpha,7alpha-Dihydroxy-5beta-cholest-24-enoyl-CoA. Reaction R08740. No gene is listed for this step.
24) (24E)-3alpha,7alpha-Dihydroxy-5beta-cholest-24-enoyl-CoA <=> (24R,25R)-3alpha,7alpha,24-Trihydroxy-5beta-cholestanoyl-CoA. (24E)-3alpha,7alpha-Dihydroxy-5beta-cholest-24-enoyl-CoA + H2O <=> (24R,25R)-3alpha,7alpha,24-Trihydroxy-5beta-cholestanoyl-CoA (R04809, EC 4.2.1.107). Catalysed by (3R)-3-hydroxyacyl-CoA dehydrogenase / 3a,7a,12a-trihydroxy-5b-cholest-24-enoyl-CoA hydratase / enoyl-CoA hydratase 2: hsd17b4.
25) (24R,25R)-3alpha,7alpha,24-Trihydroxy-5beta-cholestanoyl-CoA <=> 3alpha,7alpha-Dihydroxy-5beta-24-oxocholestanoyl-CoA. (24R,25R)-3alpha,7alpha,24-Trihydroxy-5beta-cholestanoyl-CoA + NAD+ <=> 3alpha,7alpha-Dihydroxy-5beta-24-oxocholestanoyl-CoA + NADH + H+ (R04810, EC 1.1.1.-). Catalysed by (3R)-3-hydroxyacyl-CoA dehydrogenase / 3a,7a,12a-trihydroxy-5b-cholest-24-enoyl-CoA hydratase / enoyl-CoA hydratase 2: hsd17b4.
26) 3alpha,7alpha-Dihydroxy-5beta-24-oxocholestanoyl-CoA <=> Chenodeoxycholoyl-CoA. Propanoyl-CoA + Chenodeoxycholoyl-CoA <=> CoA + 3alpha,7alpha-Dihydroxy-5beta-24-oxocholestanoyl-CoA (R04811, EC 2.3.1.176). Catalysed by sterol carrier protein 2: scp2a.
27) Chenodeoxycholoyl-CoA <=> Chenodeoxycholate. Chenodeoxycholate + CoA <=> Chenodeoxycholoyl-CoA + H2O (R03974, EC 3.1.2.27). Catalysed by bile acid-CoA:amino acid N-acyltransferase: 118309812; acyl-CoA thioesterase 8: acot8.

## Photorespiration (module M00532, partly present)
1) D-Ribulose 1,5-bisphosphate <=> 2-Phosphoglycolate + 3-Phospho-D-glycerate. Reaction R03140. No gene is listed for this step.
2) 2-Phosphoglycolate <=> Glycolate. 2-Phosphoglycolate + H2O <=> Glycolate + Orthophosphate (R01334, EC 3.1.3.18). Catalysed by phosphoglycolate phosphatase: pgp (118287075).
3) Glycolate + Oxygen <=> Glyoxylate + Hydrogen peroxide (R00475, EC 1.1.3.15). Catalysed by (S)-2-hydroxy-acid oxidase: hao2 (118283184), hao1 (118289400).
4) Hydrogen peroxide => Oxygen. 2 Hydrogen peroxide <=> Oxygen + 2 H2O (R00009, EC 1.11.1.6). Catalysed by catalase: cat (118315848).
5) From the product of step 3: Glyoxylate + L-Glutamate <=> 2-Oxoglutarate + Glycine. Glycine + 2-Oxoglutarate <=> Glyoxylate + L-Glutamate (R00372, EC 2.6.1.44). Catalysed by alanine-glyoxylate transaminase / (R)-3-amino-2-methylpropionate-pyruvate transaminase: agxt2 (118284476); alanine-glyoxylate transaminase / serine-glyoxylate transaminase / serine-pyruvate transaminase: agxtb (118311000), agxta (118318664).
  Alternative to step 5: Glyoxylate <=> Glycine. L-Alanine + Glyoxylate <=> Pyruvate + Glycine (R00369, EC 2.6.1.44). Catalysed by alanine-glyoxylate transaminase / (R)-3-amino-2-methylpropionate-pyruvate transaminase: agxt2; alanine-glyoxylate transaminase / serine-glyoxylate transaminase / serine-pyruvate transaminase: agxtb, agxta.
6) Glycine <=> L-Serine. Reaction R00945 (shmt1, shmt2), as in step 1 of module M00141.
7) L-Serine + Glyoxylate <=> Hydroxypyruvate + Glycine (R00588, EC 2.6.1.45). Catalysed by alanine-glyoxylate transaminase / serine-glyoxylate transaminase / serine-pyruvate transaminase: agxtb, agxta.
